Carbon metabolism - Francisella salimarina
KEGG pathway fsr01200
Organism: Francisella salimarina (Prokaryotes > Bacteria > other Gammaproteobacteria > Francisella)
Genes are placed on KEGG's reference pathway by orthology. The organism may not use every step.
Class: Pathway map

Carbon metabolism is the most basic aspect of life. This map presents an overall view of central carbon metabolism, where the number of carbons is shown for each compound denoted by a circle, excluding a cofactor (CoA, CoM, THF, or THMPT) that is replaced by an asterisk. The map contains carbon utilization pathways of glycolysis (map00010), pentose phosphate pathway (map00030), and citrate cycle (map00020), and six known carbon fixation pathways (map00710 and map00720) as well as some pathways of methane metabolism (map00680). The six carbon fixation pathways are: (1) reductive pentose phosphate cycle (Calvin cycle) in plants and cyanobacteria that perform oxygenic photosynthesis, (2) reductive citrate cycle in photosynthetic green sulfur bacteria and some chemolithoautotrophs, (3) 3-hydroxypropionate bi-cycle in photosynthetic green nonsulfur bacteria, two variants of 4-hydroxybutyrate pathways in Crenarchaeota called (4) hydroxypropionate-hydroxybutyrate cycle and (5) dicarboxylate-hydroxybutyrate cycle, and (6) reductive acetyl-CoA pathway in methanogenic bacteria.

Citrate cycle (TCA cycle, Krebs cycle) (module M00009, complete in this genome):
(1) Acetyl-CoA + Oxaloacetate <=> Citrate. Citrate + CoA <=> Acetyl-CoA + H2O + Oxaloacetate (R00351, EC 2.3.3.1). Catalysed by citrate synthase: KQR59_08610.
(2) Citrate => Isocitrate. Citrate <=> cis-Aconitate + H2O (R01325, EC 4.2.1.3). Catalysed by aconitate hydratase A / 2-methylisocitrate dehydratase: acnA (KQR59_08525). Then: Isocitrate <=> cis-Aconitate + H2O (R01900, EC 4.2.1.3). Catalysed by aconitate hydratase A / 2-methylisocitrate dehydratase: acnA. Alternatively: Citrate <=> Isocitrate (R01324, EC 4.2.1.3). Catalysed by aconitate hydratase A / 2-methylisocitrate dehydratase: acnA.
(3) Isocitrate => 2-Oxoglutarate. Isocitrate + NADP+ <=> Oxalosuccinate + NADPH + H+ (R01899, EC 1.1.1.42). Catalysed by isocitrate dehydrogenase: KQR59_07485. Then: Oxalosuccinate <=> 2-Oxoglutarate + CO2 (R00268, EC 1.1.1.42). Catalysed by isocitrate dehydrogenase: KQR59_07485. Alternatively: Isocitrate + NADP+ <=> 2-Oxoglutarate + CO2 + NADPH + H+ (R00267, EC 1.1.1.42). Catalysed by isocitrate dehydrogenase: KQR59_07485.
(4) 2-Oxoglutarate + Enzyme N6-(lipoyl)lysine => [Dihydrolipoyllysine-residue succinyltransferase] S-succinyldihydrolipoyllysine. 2-Oxoglutarate + Thiamin diphosphate <=> 3-Carboxy-1-hydroxypropyl-ThPP + CO2 (R00621, EC 1.2.4.2). Catalysed by 2-oxoglutarate dehydrogenase E1 component: KQR59_08585. Then: 3-Carboxy-1-hydroxypropyl-ThPP + Enzyme N6-(lipoyl)lysine <=> [Dihydrolipoyllysine-residue succinyltransferase] S-succinyldihydrolipoyllysine + Thiamin diphosphate (R03316, EC 1.2.4.2). Catalysed by 2-oxoglutarate dehydrogenase E1 component: KQR59_08585. Alternatively: 2-Oxoglutarate + Enzyme N6-(lipoyl)lysine <=> [Dihydrolipoyllysine-residue succinyltransferase] S-succinyldihydrolipoyllysine + CO2 (R01700, EC 1.2.4.2). Catalysed by 2-oxoglutarate dehydrogenase E1 component: KQR59_08585.
(5) [Dihydrolipoyllysine-residue succinyltransferase] S-succinyldihydrolipoyllysine => Succinyl-CoA + Enzyme N6-(dihydrolipoyl)lysine. Succinyl-CoA + Enzyme N6-(dihydrolipoyl)lysine <=> CoA + [Dihydrolipoyllysine-residue succinyltransferase] S-succinyldihydrolipoyllysine (R02570, EC 2.3.1.61). Catalysed by 2-oxoglutarate dehydrogenase E2 component (dihydrolipoamide succinyltransferase): odhB (KQR59_08580).
(6) Enzyme N6-(dihydrolipoyl)lysine => Enzyme N6-(lipoyl)lysine. Enzyme N6-(dihydrolipoyl)lysine + NAD+ <=> Enzyme N6-(lipoyl)lysine + NADH + H+ (R07618, EC 1.8.1.4). Catalysed by dihydrolipoyl dehydrogenase: lpdA (KQR59_07745).
(7) Succinyl-CoA <=> Succinate. ATP + Succinate + CoA <=> ADP + Orthophosphate + Succinyl-CoA (R00405, EC 6.2.1.5). Catalysed by succinyl-CoA synthetase alpha subunit: sucD (KQR59_02895); succinyl-CoA synthetase beta subunit: sucC (KQR59_02900).
(8) Succinate <=> Fumarate. Quinone + Succinate <=> Hydroquinone + Fumarate (R02164, EC 1.3.5.1). Catalysed by succinate dehydrogenase flavoprotein subunit: sdhA (KQR59_08595); succinate dehydrogenase iron-sulfur subunit: KQR59_08590; succinate dehydrogenase cytochrome b subunit: sdhC (KQR59_08605); succinate dehydrogenase membrane anchor subunit: sdhD (KQR59_08600).
(9) Fumarate <=> (S)-Malate. (S)-Malate <=> Fumarate + H2O (R01082, EC 4.2.1.2). Catalysed by fumarate hydratase, class I: KQR59_01675; fumarate hydratase, class II: fumC (KQR59_01050).
(10) (S)-Malate <=> Oxaloacetate. (S)-Malate + NAD+ <=> Oxaloacetate + NADH + H+ (R00342, EC 1.1.1.37). Catalysed by malate dehydrogenase: mdh (KQR59_05445).

Glycolysis, core module involving three-carbon compounds (module M00002, complete in this genome):
(1) Glycerone phosphate <=> D-Glyceraldehyde 3-phosphate. D-Glyceraldehyde 3-phosphate <=> Glycerone phosphate (R01015, EC 5.3.1.1). Catalysed by triosephosphate isomerase (TIM): tpiA (KQR59_08565).
(2) D-Glyceraldehyde 3-phosphate <=> 3-Phospho-D-glyceroyl phosphate. D-Glyceraldehyde 3-phosphate + Orthophosphate + NAD+ <=> 3-Phospho-D-glyceroyl phosphate + NADH + H+ (R01061, EC 1.2.1.12). Catalysed by glyceraldehyde 3-phosphate dehydrogenase (phosphorylating): gap (KQR59_06840).
(3) 3-Phospho-D-glyceroyl phosphate <=> 3-Phospho-D-glycerate. ATP + 3-Phospho-D-glycerate <=> ADP + 3-Phospho-D-glyceroyl phosphate (R01512, EC 2.7.2.3). Catalysed by phosphoglycerate kinase: KQR59_06835.
(4) 3-Phospho-D-glycerate <=> 2-Phospho-D-glycerate. 2-Phospho-D-glycerate <=> 3-Phospho-D-glycerate (R01518, EC 5.4.2.12). Catalysed by 2,3-bisphosphoglycerate-independent phosphoglycerate mutase: gpmI (KQR59_03220).
(5) 2-Phospho-D-glycerate <=> Phosphoenolpyruvate. 2-Phospho-D-glycerate <=> Phosphoenolpyruvate + H2O (R00658, EC 4.2.1.11). Catalysed by enolase 1/2/3: eno (KQR59_03040), eno (KQR59_05535).
(6) Phosphoenolpyruvate => Pyruvate. ATP + Pyruvate <=> ADP + Phosphoenolpyruvate (R00200, EC 2.7.1.40). Catalysed by pyruvate kinase: pyk (KQR59_06830).

Pentose phosphate pathway, non-oxidative phase, fructose-6P => ribose-5P (module M00007, complete in this genome):
(1) D-Fructose 6-phosphate + D-Glyceraldehyde 3-phosphate <=> D-Erythrose 4-phosphate + D-Xylulose 5-phosphate (R01067, EC 2.2.1.1). Catalysed by transketolase: tkt (KQR59_06845).
(2) D-Erythrose 4-phosphate + D-Fructose 6-phosphate <=> Sedoheptulose 7-phosphate + D-Glyceraldehyde 3-phosphate. Sedoheptulose 7-phosphate + D-Glyceraldehyde 3-phosphate <=> D-Erythrose 4-phosphate + D-Fructose 6-phosphate (R08575, EC 2.2.1.2). Catalysed by transaldolase: tal (KQR59_04480).
(3) Sedoheptulose 7-phosphate + D-Glyceraldehyde 3-phosphate <=> D-Ribose 5-phosphate + D-Xylulose 5-phosphate (R01641, EC 2.2.1.1). Catalysed by transketolase: tkt.
(4) D-Xylulose 5-phosphate <=> D-Ribulose 5-phosphate. D-Ribulose 5-phosphate <=> D-Xylulose 5-phosphate (R01529, EC 5.1.3.1). Catalysed by ribulose-phosphate 3-epimerase: rpe (KQR59_06250).
(5) D-Ribulose 5-phosphate <=> D-Ribose 5-phosphate. D-Ribose 5-phosphate <=> D-Ribulose 5-phosphate (R01056, EC 5.3.1.6). Catalysed by ribose 5-phosphate isomerase A: rpiA (KQR59_06045).

Glycine cleavage system (module M00621, complete in this genome):
(1) Glycine + Lipoylprotein <=> [Protein]-S8-aminomethyldihydrolipoyllysine + CO2 (R03425, EC 1.4.4.2). Catalysed by glycine cleavage system P protein (glycine dehydrogenase) subunit 1: gcvPA (KQR59_02480); glycine cleavage system P protein (glycine dehydrogenase) subunit 2: gcvPB (KQR59_02485).
(2) [Protein]-S8-aminomethyldihydrolipoyllysine + Tetrahydrofolate <=> Dihydrolipoylprotein + 5,10-Methylenetetrahydrofolate + Ammonia (R04125, EC 2.1.2.10). Catalysed by glycine cleavage system T protein (aminomethyltransferase): gcvT (KQR59_02470).
(3) Dihydrolipoylprotein => Lipoylprotein. Dihydrolipoylprotein + NAD+ <=> Lipoylprotein + NADH + H+ (R03815, EC 1.8.1.4). Catalysed by dihydrolipoyl dehydrogenase: lpdA.
(4) From the substrate of step 2: Glycine + Tetrahydrofolate => Ammonia + 5,10-Methylenetetrahydrofolate. Glycine + Tetrahydrofolate + NAD+ <=> 5,10-Methylenetetrahydrofolate + Ammonia + CO2 + NADH + H+ (R01221, EC 1.4.1.27). Catalysed by glycine cleavage system P protein (glycine dehydrogenase) subunit 1: gcvPA; glycine cleavage system P protein (glycine dehydrogenase) subunit 2: gcvPB; dihydrolipoyl dehydrogenase: lpdA; glycine cleavage system T protein (aminomethyltransferase): gcvT; glycine cleavage system H protein: gcvH (KQR59_02475), gcvH (KQR59_06090).

Serine biosynthesis, glycerate-3P => serine (module M00020, complete in this genome):
(1) 3-Phospho-D-glycerate => 3-Phosphonooxypyruvate. 3-Phospho-D-glycerate + NAD+ <=> 3-Phosphonooxypyruvate + NADH + H+ (R01513, EC 1.1.1.95). Catalysed by D-3-phosphoglycerate dehydrogenase / 2-oxoglutarate reductase: serA (KQR59_06430).
(2) 3-Phosphonooxypyruvate => O-Phospho-L-serine. O-Phospho-L-serine + 2-Oxoglutarate <=> 3-Phosphonooxypyruvate + L-Glutamate (R04173, EC 2.6.1.52). Catalysed by phosphoserine aminotransferase: serC (KQR59_05320).
(3) O-Phospho-L-serine => L-Serine. O-Phospho-L-serine + H2O <=> L-Serine + Orthophosphate (R00582, EC 3.1.3.3). Catalysed by phosphoserine phosphatase: KQR59_03410.

Cysteine biosynthesis, serine => cysteine (module M00021, complete in this genome):
(1) L-Serine => O-Acetyl-L-serine. L-Serine + Acetyl-CoA <=> O-Acetyl-L-serine + CoA (R00586, EC 2.3.1.30). Catalysed by serine O-acetyltransferase: KQR59_01065.
(2) O-Acetyl-L-serine + Hydrogen sulfide => L-Cysteine. O-Acetyl-L-serine + Hydrogen sulfide <=> L-Cysteine + Acetate (R00897, EC 2.5.1.47). Catalysed by cysteine synthase: cysK (KQR59_01070).

Phosphate acetyltransferase-acetate kinase pathway, acetyl-CoA => acetate (module M00579, complete in this genome):
(1) Acetyl-CoA <=> Acetyl phosphate. Acetyl-CoA + Orthophosphate <=> CoA + Acetyl phosphate (R00230, EC 2.3.1.8). Catalysed by phosphate acetyltransferase: pta (KQR59_00580).
(2) Acetyl phosphate <=> Acetate. ATP + Acetate <=> ADP + Acetyl phosphate (R00315, EC 2.7.2.1). Catalysed by acetate kinase: KQR59_00575.

Reductive pentose phosphate cycle (Calvin cycle) (module M00165, partly present):
(1) CO2 + D-Ribulose 1,5-bisphosphate => 3-Phospho-D-glycerate. Reaction R00024. No gene is listed for this step.
(2) 3-Phospho-D-glycerate <=> 3-Phospho-D-glyceroyl phosphate. Reaction R01512 (KQR59_06835), as in step 3 of module M00002.
(3) 3-Phospho-D-glyceroyl phosphate <=> D-Glyceraldehyde 3-phosphate. Reaction R01061 (gap), as in step 2 of module M00002.
(4) D-Glyceraldehyde 3-phosphate <=> Glycerone phosphate. Reaction R01015 (tpiA), as in step 1 of module M00002.
(5) D-Glyceraldehyde 3-phosphate + Glycerone phosphate <=> D-Fructose 1,6-bisphosphate. D-Fructose 1,6-bisphosphate <=> Glycerone phosphate + D-Glyceraldehyde 3-phosphate (R01068, EC 4.1.2.13). Catalysed by fructose-bisphosphate aldolase, class II: fba (KQR59_06825).
(6) D-Fructose 1,6-bisphosphate => D-Fructose 6-phosphate. D-Fructose 1,6-bisphosphate + H2O <=> D-Fructose 6-phosphate + Orthophosphate (R00762, EC 3.1.3.11). Catalysed by fructose-1,6-bisphosphatase II: glpX (KQR59_01475).
(7) D-Fructose 6-phosphate + D-Glyceraldehyde 3-phosphate <=> D-Erythrose 4-phosphate + D-Xylulose 5-phosphate. Reaction R01067 (tkt), as in step 1 of module M00007.
(8) D-Erythrose 4-phosphate + Glycerone phosphate => Sedoheptulose 1,7-bisphosphate. Sedoheptulose 1,7-bisphosphate <=> Glycerone phosphate + D-Erythrose 4-phosphate (R01829, EC 4.1.2.13). Catalysed by fructose-bisphosphate aldolase, class II: fba.
(9) From the product of step 7: D-Erythrose 4-phosphate + D-Fructose 6-phosphate <=> Sedoheptulose 7-phosphate + D-Glyceraldehyde 3-phosphate. Reaction R08575 (tal), as in step 2 of module M00007.
(10) From the product of step 8: Sedoheptulose 1,7-bisphosphate => Sedoheptulose 7-phosphate. Reaction R01845. No gene is listed for this step.
(11) Sedoheptulose 7-phosphate + D-Glyceraldehyde 3-phosphate <=> D-Ribose 5-phosphate + D-Xylulose 5-phosphate. Reaction R01641 (tkt), as in step 3 of module M00007.
(12) D-Ribose 5-phosphate <=> D-Ribulose 5-phosphate. Reaction R01056 (rpiA), as in step 5 of module M00007.
(13) From the product of step 11: D-Xylulose 5-phosphate <=> D-Ribulose 5-phosphate. Reaction R01529 (rpe), as in step 4 of module M00007.
(14) D-Ribulose 5-phosphate => D-Ribulose 1,5-bisphosphate. Reaction R01523. No gene is listed for this step.

Glycolysis (Embden-Meyerhof pathway), glucose => pyruvate (module M00001, partly present):
(1) alpha-D-Glucose => alpha-D-Glucose 6-phosphate. ATP + alpha-D-Glucose <=> ADP + alpha-D-Glucose 6-phosphate (R01786, EC 2.7.1.2). Catalysed by glucokinase: glk (KQR59_02220); glucokinase: KQR59_03020, KQR59_03025, KQR59_05140.
(2) alpha-D-Glucose 6-phosphate <=> D-Fructose 6-phosphate (R13199, EC 5.3.1.9). Catalysed by glucose-6-phosphate isomerase: pgi (KQR59_03325).
(3) D-Fructose 6-phosphate => D-Fructose 1,6-bisphosphate. Reaction R00756 or R05805. No gene is listed for this step.
(4) D-Fructose 1,6-bisphosphate <=> Glycerone phosphate + D-Glyceraldehyde 3-phosphate. Reaction R01068 (fba), as in step 5 of module M00165.
(5) Glycerone phosphate <=> D-Glyceraldehyde 3-phosphate. Reaction R01015 (tpiA), as in step 1 of module M00002.
(6) D-Glyceraldehyde 3-phosphate <=> 3-Phospho-D-glyceroyl phosphate. Reaction R01061 (gap), as in step 2 of module M00002.
(7) 3-Phospho-D-glyceroyl phosphate <=> 3-Phospho-D-glycerate. Reaction R01512 (KQR59_06835), as in step 3 of module M00002.
(8) 3-Phospho-D-glycerate <=> 2-Phospho-D-glycerate. Reaction R01518 (gpmI), as in step 4 of module M00002.
(9) 2-Phospho-D-glycerate <=> Phosphoenolpyruvate. Reaction R00658 (eno), as in step 5 of module M00002.
(10) Phosphoenolpyruvate => Pyruvate. Reaction R00200 (pyk), as in step 6 of module M00002.

Semi-phosphorylative Entner-Doudoroff pathway, gluconate => glycerate-3P (module M00308, partly present):
(1) D-Gluconic acid => 2-Dehydro-3-deoxy-D-gluconate. Reaction R01538. No gene is listed for this step.
(2) 2-Dehydro-3-deoxy-D-gluconate => 2-Dehydro-3-deoxy-6-phospho-D-gluconate. ATP + 2-Dehydro-3-deoxy-D-gluconate <=> ADP + 2-Dehydro-3-deoxy-6-phospho-D-gluconate (R01541, EC 2.7.1.45). Catalysed by 2-dehydro-3-deoxygluconokinase: KQR59_04750.
(3) 2-Dehydro-3-deoxy-6-phospho-D-gluconate <=> D-Glyceraldehyde 3-phosphate + Pyruvate (R05605, EC 4.1.2.14). Catalysed by 2-dehydro-3-deoxyphosphogluconate aldolase / (4S)-4-hydroxy-2-oxoglutarate aldolase: eda (KQR59_04745).
(4) D-Glyceraldehyde 3-phosphate <=> 3-Phospho-D-glyceroyl phosphate. Reaction R01061 (gap), as in step 2 of module M00002.
(5) 3-Phospho-D-glyceroyl phosphate <=> 3-Phospho-D-glycerate. Reaction R01512 (KQR59_06835), as in step 3 of module M00002.

C4-dicarboxylic acid cycle, phosphoenolpyruvate carboxykinase type (module M00170, partly present):
(1) Phosphoenolpyruvate => Oxaloacetate. Orthophosphate + Oxaloacetate <=> H2O + Phosphoenolpyruvate + CO2 (R00345, EC 4.1.1.31). Catalysed by phosphoenolpyruvate carboxylase: KQR59_01005.
(2) Oxaloacetate <=> L-Aspartate. Reaction R00355. No gene is listed for this step.
(3) L-Aspartate <=> Oxaloacetate. Reaction R00355. No gene is listed for this step.
(4) Oxaloacetate => Phosphoenolpyruvate. ATP + Oxaloacetate <=> ADP + Phosphoenolpyruvate + CO2 (R00341, EC 4.1.1.49). Catalysed by phosphoenolpyruvate carboxykinase (ATP): KQR59_02655.

Further reactions:
Acetyl-CoA => Malonyl-CoA. ATP + Acetyl-CoA + HCO3- <=> ADP + Orthophosphate + Malonyl-CoA (R00742, EC 6.4.1.2). Catalysed by acetyl-CoA carboxylase, biotin carboxylase subunit: accC (KQR59_02755); acetyl-CoA carboxylase carboxyl transferase subunit alpha: KQR59_07825; acetyl-CoA carboxylase carboxyl transferase subunit beta: accD (KQR59_01340); acetyl-CoA carboxylase biotin carboxyl carrier protein: accB (KQR59_02750).
(S)-3-Hydroxybutanoyl-CoA <=> Acetoacetyl-CoA. (S)-3-Hydroxybutanoyl-CoA + NAD+ <=> Acetoacetyl-CoA + NADH + H+ (R01975, EC 1.1.1.35). Catalysed by 3-hydroxyacyl-CoA dehydrogenase: KQR59_07505.
Pyruvate => Phosphoenolpyruvate. ATP + Pyruvate + Orthophosphate <=> AMP + Phosphoenolpyruvate + Diphosphate (R00206, EC 2.7.9.1). Catalysed by pyruvate, orthophosphate dikinase: ppdK (KQR59_00220).
Hydrogen peroxide => Oxygen. 2 Hydrogen peroxide <=> Oxygen + 2 H2O (R00009, EC 1.11.1.6). Catalysed by catalase: KQR59_05340.
Glycine => L-Serine. 5,10-Methylenetetrahydrofolate + Glycine + H2O <=> Tetrahydrofolate + L-Serine (R00945, EC 2.1.2.1). Catalysed by glycine hydroxymethyltransferase: KQR59_06475.
(S)-Malate <=> Pyruvate. (S)-Malate + NAD+ <=> Pyruvate + CO2 + NADH + H+ (R00214, EC 1.1.1.38). Catalysed by malate dehydrogenase (oxaloacetate-decarboxylating): KQR59_02155.
Acetate => Acetyl-CoA. ATP + Acetate + CoA <=> AMP + Diphosphate + Acetyl-CoA (R00235, EC 6.2.1.1). Catalysed by acetyl-CoA synthetase: acs (KQR59_04140).
10-Formyltetrahydrofolate => 5,10-Methenyltetrahydrofolate. 5,10-Methenyltetrahydrofolate + H2O <=> 10-Formyltetrahydrofolate + H+ (R01655, EC 3.5.4.9). Catalysed by methylenetetrahydrofolate dehydrogenase (NADP+) / methenyltetrahydrofolate cyclohydrolase: folD (KQR59_02025).
5,10-Methenyltetrahydrofolate => 5,10-Methylenetetrahydrofolate. 5,10-Methylenetetrahydrofolate + NADP+ <=> 5,10-Methenyltetrahydrofolate + NADPH (R01220, EC 1.5.1.5). Catalysed by methylenetetrahydrofolate dehydrogenase (NADP+) / methenyltetrahydrofolate cyclohydrolase: folD.
3-Oxopropanoate => Acetyl-CoA. 3-Oxopropanoate + CoA + NAD+ <=> Acetyl-CoA + CO2 + NADH + H+ (R00705, EC 1.2.1.18, 1.2.1.27). Catalysed by malonate-semialdehyde dehydrogenase (acetylating) / methylmalonate-semialdehyde dehydrogenase: mmsA (KQR59_03270).
3-Oxopropanoate => Acetyl-CoA. 3-Oxopropanoate + CoA + NADP+ <=> Acetyl-CoA + CO2 + NADPH + H+ (R00706, EC 1.2.1.18). Catalysed by malonate-semialdehyde dehydrogenase (acetylating) / methylmalonate-semialdehyde dehydrogenase: mmsA.
D-Ribose 5-phosphate <=> 5-Phospho-alpha-D-ribose 1-diphosphate. ATP + D-Ribose 5-phosphate <=> AMP + 5-Phospho-alpha-D-ribose 1-diphosphate (R01049, EC 2.7.6.1). Catalysed by ribose-phosphate pyrophosphokinase: KQR59_03885.
(Z)-But-2-ene-1,2,3-tricarboxylate <=> (2S,3R)-3-Hydroxybutane-1,2,3-tricarboxylate. (2S,3R)-3-Hydroxybutane-1,2,3-tricarboxylate <=> (Z)-But-2-ene-1,2,3-tricarboxylate + H2O (R04425, EC 4.2.1.99). Catalysed by aconitate hydratase A / 2-methylisocitrate dehydratase: acnA.
Pyruvate => Acetyl-CoA. Pyruvate + CoA + NAD+ <=> Acetyl-CoA + CO2 + NADH + H+ (R00209, EC 1.2.1.104). Catalysed by pyruvate dehydrogenase E1 component: aceE (KQR59_07755); dihydrolipoyl dehydrogenase: lpdA; pyruvate dehydrogenase E2 component (dihydrolipoyllysine-residue acetyltransferase): aceF (KQR59_07750).
2-Oxoglutarate => Succinyl-CoA. 2-Oxoglutarate + CoA + NAD+ <=> Succinyl-CoA + CO2 + NADH + H+ (R08549, EC 1.2.1.105). Catalysed by 2-oxoglutarate dehydrogenase E1 component: KQR59_08585; dihydrolipoyl dehydrogenase: lpdA; 2-oxoglutarate dehydrogenase E2 component (dihydrolipoamide succinyltransferase): odhB.
alpha-D-Glucose 6-phosphate <=> beta-D-Fructose 6-phosphate (R02740, EC 5.3.1.9). Catalysed by glucose-6-phosphate isomerase: pgi.
L-Serine => Ammonia + Pyruvate. L-Serine <=> Pyruvate + Ammonia (R00220, EC 4.3.1.17). Catalysed by L-serine dehydratase: KQR59_03460.
Formaldehyde => Formate. S-(Hydroxymethyl)glutathione + NAD+ <=> S-Formylglutathione + NADH + H+ (R06983, EC 1.1.1.284). Catalysed by S-(hydroxymethyl)glutathione dehydrogenase / alcohol dehydrogenase: KQR59_01985.

Modules complete in this genome:
Serine biosynthesis, glycerate-3P => serine (M00020)
Cysteine biosynthesis, serine => cysteine (M00021)
Citrate cycle, first carbon oxidation, oxaloacetate => 2-oxoglutarate (M00010)
Citrate cycle, second carbon oxidation, 2-oxoglutarate => oxaloacetate (M00011)
Glycolysis, core module involving three-carbon compounds (M00002)
PRPP biosynthesis, ribose-5P => PRPP (M00005)
Pentose phosphate pathway, non-oxidative phase, fructose-6P => ribose-5P (M00007)
Citrate cycle (TCA cycle, Krebs cycle) (M00009)
Glycine cleavage system (M00621)
Phosphate acetyltransferase-acetate kinase pathway, acetyl-CoA => acetate (M00579)
CAM (Crassulacean acid metabolism), dark (M00168)
Pyruvate oxidation, pyruvate => acetyl-CoA (M00307)
